AGORA2 Helicobacter pylori Hp A 26: Methane metabolism
Organism: Helicobacter pylori Hp A 26
3 reactions and 2 genes.
Reactions are grouped by the subsystem they have in other AGORA2 strains.

- alpha,beta-Dihydroxyethyl-ThDP + formaldehyde <-> glycerone + H+ + Thiamine diphosphate in the cytoplasm. alpha,beta-Dihydroxyethyl-TPP:formaldehyde glycolaldehydetransferase, encoded by WP_001886953.1.
- formaldehyde + D-xylulose 5-phosphate(2-) <-> glycerone + Glyceraldehyde 3-phosphate in the cytoplasm. D-Xylulose-5-phosphate:formaldehyde glycolaldehydetransferase, encoded by WP_001886953.1.
- 5,10-Methylenetetrahydromethanopterin + NADP+ <-> 5,10-Methenyl-5,6,7,8-tetrahydromethanopterin + NADPH in the cytoplasm. 5,10-Methylenetetrahydromethanopterin: NADP+ Oxidoreductase, encoded by WP_001169404.1.

Genes: WP_001886953.1, WP_001169404.1